One subsystem of AGORA2 Salmonella enterica subsp enterica serovar Enteritidis str 58 6482, a genome-scale metabolic model of Salmonella enterica subsp enterica serovar Enteritidis str 58 6482, version 2.01: 17 reactions and 9 genes.

1. 8-amino-7-oxononanoate synthase, EC 2.3.1.47
   L-alanine + H+ + Pimeloyl-CoA <-> 8-Amino-7-oxononanoate + CO2 + CoA  (cytosol)

2. adenosylmethionine-8-amino-7-oxononanoate transaminase, EC 2.6.1.62
   8-Amino-7-oxononanoate + S-Adenosyl-L-methionine <-> S-Adenosyl-4-methylthio-2-oxobutanoate + 7,8-Diaminononanoate  (cytosol)
   Genes: 1116476.3.4244.peg

3. dethiobiotin synthase, EC 6.3.3.3
   ATP + CO2 + 7,8-Diaminononanoate -> ADP + Dethiobiotin + 3 H+ + phosphate  (cytosol)
   Genes: 1116476.3.3864.peg or 1116476.3.4240.peg

4. Biotin synthase, EC 2.8.1.6
   S-Adenosyl-L-methionine + Dethiobiotin + Sulfur -> Biotin + 5-Deoxyadenosine + H+ + L-methionine  (cytosol)
   Genes: 1116476.3.4243.peg

5. Biotin sulfoxide reductase, EC 1.-.-.-
   d-biotin d-sulfoxide + H+ + NADH -> Biotin + H2O + NAD+  (cytosol)
   Genes: SEEE6482_RS32165

6. Biotin sulfoxide reductase, EC 1.-.-.-
   d-biotin d-sulfoxide + H+ + NADPH -> Biotin + H2O + NADP+  (cytosol)
   Genes: SEEE6482_RS32165

7. biotin-carboxyl-carrier-protein:carbon-dioxide ligase (ADP-forming)
   Holocarboxylase (biotin covalent bound to Lys residue of apoC) + ATP + Bicarbonate -> ADP + Carboxybiotin-carboxyl-carrier protein + H+ + phosphate  (cytosol)
   Genes: unknown gene and SEEE6482_RS25110 and SEEE6482_RS33775 and SEEE6482_RS33770

8. Malonyl-CoA methyltransferase BioC, EC 2.1.1.197
   S-Adenosyl-L-methionine + Malonyl-CoA -> S-Adenosyl-L-homocysteine + Malonyl-CoA methyl ester  (cytosol)

9. Malonyl-CoA condensation catalyzed by FabH
   H+ + Malonyl-[acyl-carrier protein] + Malonyl-CoA methyl ester -> 3-ketoglutaryl-ACP methyl ester + CO2 + CoA  (cytosol)

10. 3-ketoacyl-ACP-reductase (FabG)
   3-ketoglutaryl-ACP methyl ester + H+ + NADPH -> 3-hydroxyglutaryl-ACP methyl ester + NADP+  (cytosol)

11. 3-hydroxyacyl-ACP-dehydratase (FabZ)
   3-hydroxyglutaryl-ACP methyl ester -> Enoylglutaryl-ACP methyl ester + H2O  (cytosol)

12. Enoyl-ACP-reductase (FabI)
   Enoylglutaryl-ACP methyl ester + H+ + NADPH -> Glutaryl-ACP methyl ester + NADP+  (cytosol)

13. Glutaryl-ACP condensation catalyzed by FabB or FabF
   Glutaryl-ACP methyl ester + H+ + Malonyl-[acyl-carrier protein] -> 3-ketopimeloyl-ACP methyl ester + acyl carrier protein + CO2  (cytosol)

14. 3-ketoacyl-ACP-reductase (FabG)
   3-ketopimeloyl-ACP methyl ester + H+ + NADPH -> 3-hydroxypimeloyl-ACP methyl ester + NADP+  (cytosol)

15. 3-hydroxyacyl-ACP-dehydratase (FabZ)
   3-hydroxypimeloyl-ACP methyl ester -> Enoylpimeloyl-ACP methyl ester + H2O  (cytosol)

16. Enoyl-ACP-reductase (FabI)
   Enoylpimeloyl-ACP methyl ester + H+ + NADPH -> NADP+ + Pimeloyl-ACP methyl ester  (cytosol)

17. Cleavage of ester from pimeloyl-ACP methyl ester (BioH), EC 3.1.1.85
   H2O + Pimeloyl-ACP methyl ester -> H+ + methanol + Pimeloyl-ACP  (cytosol)
   Genes: 1116476.3.1506_4.peg

Genes: 1116476.3.4244.peg, SEEE6482_RS32165, SEEE6482_RS25110, SEEE6482_RS33775, SEEE6482_RS33770, 1116476.3.4243.peg, 1116476.3.3864.peg, 1116476.3.4240.peg, 1116476.3.1506_4.peg

Subsystem: Biotin metabolism